# Valine Biosynthesis (SMP0395229, PW405614)

Organism: [Clostridium] symbiosum ATCC 14940
Category: Metabolite Pathway / Metabolic
Propagated by homology from SMP0000832

## Description
The pathway of valine biosynthesis starts with pyruvic acid interacting with a hydrogen ion through a acetolactate synthase / acetohydroxybutanoate synthase or a acetohydroxybutanoate synthase / acetolactate synthase resulting in the release of carbon dioxide and (S)-2-acetolactate. The latter compound then interacts with a hydrogen ion through an NADPH driven acetohydroxy acid isomeroreductase resulting in the release of a NADP and an (R) 2,3-dihydroxy-3-methylvalerate. The latter compound is then dehydrated by a dihydroxy acid dehydratase resulting in the release of water and isovaleric acid. Isovaleric acid interacts with an L-glutamic acid through a Valine Transaminase resulting in a oxoglutaric acid and an L-valine. L-valine is then transported into the periplasmic space through a L-valine efflux transporter.